Pathway: Biosynthesis of various siderophores - Bacillus thuringiensis serovar thuringiensis IS5056
KEGG pathway btht00975
Organism: Bacillus thuringiensis serovar thuringiensis IS5056 (Prokaryotes > Bacteria > Bacilli > Bacillus)
Projected from a reference pathway through KEGG orthologs, so not all of it need apply to this organism.
Only part of this genome's gene assignments is listed here.
Class: Metabolism > Biosynthesis of other secondary metabolites

## Petrobactin biosynthesis, spermidine => petrobactin (module M01060, complete in this genome)
(1) 3-Dehydroshikimate => 3,4-Dihydroxybenzoate. Reaction R01627.
(2) 3,4-Dihydroxybenzoate => (3,4-Dihydroxybenzoyl)adenylate. ATP + 3,4-Dihydroxybenzoate <=> Diphosphate + (3,4-Dihydroxybenzoyl)adenylate (R12576, EC 6.2.1.62). Catalysed by 3,4-dihydroxybenzoate---[aryl-carrier protein] ligase: H175_ch1962.
(3) (3,4-Dihydroxybenzoyl)adenylate => 3,4-Dihydroxybenzoyl-[aryl-carrier protein]. (3,4-Dihydroxybenzoyl)adenylate + Aryl-carrier protein <=> AMP + 3,4-Dihydroxybenzoyl-[aryl-carrier protein] (R12577, EC 6.2.1.62). Catalysed by 3,4-dihydroxybenzoate---[aryl-carrier protein] ligase: H175_ch1962.
(4) New starting compound: Spermidine + Citrate => N-Citryl-spermidine. Spermidine + Citrate + ATP <=> N-Citryl-spermidine + AMP + Diphosphate (R12596, EC 6.3.2.-). Catalysed by spermidine-citrate ligase: H175_ch1960.
(5) N-Citryl-spermidine => N8,N'8-Citryl-bis(spermidine). N-Citryl-spermidine + Spermidine + ATP <=> N8,N'8-Citryl-bis(spermidine) + AMP + Diphosphate (R12598, EC 6.3.2.-). Catalysed by 3,4-dihydroxybenzoyl-citryl-spermidine/N-citryl-spermidine--spermidine ligase: H175_ch1961.
(6) N8,N'8-Citryl-bis(spermidine) => N1-(3,4-Dihydroxybenzoyl)-N8,N'8-citryl-bis(spermidine). N8,N'8-Citryl-bis(spermidine) + 3,4-Dihydroxybenzoyl-[aryl-carrier protein] <=> N1-(3,4-Dihydroxybenzoyl)-N8,N'8-citryl-bis(spermidine) + Aryl-carrier protein (R12600). Catalysed by petrobactin synthase: H175_ch1964.
(7) From the product of step 4: N-Citryl-spermidine + 3,4-Dihydroxybenzoyl-[aryl-carrier protein] => N1-(3,4-Dihydroxybenzoyl)-N8-citryl spermidine. N-Citryl-spermidine + 3,4-Dihydroxybenzoyl-[aryl-carrier protein] <=> N1-(3,4-Dihydroxybenzoyl)-N8-citryl spermidine + Aryl-carrier protein (R12597). Catalysed by petrobactin synthase: H175_ch1964.
(8) N1-(3,4-Dihydroxybenzoyl)-N8-citryl spermidine => N1-(3,4-Dihydroxybenzoyl)-N8,N'8-citryl-bis(spermidine). N1-(3,4-Dihydroxybenzoyl)-N8-citryl spermidine + Spermidine + ATP <=> N1-(3,4-Dihydroxybenzoyl)-N8,N'8-citryl-bis(spermidine) + AMP + Diphosphate (R12599, EC 6.3.2.-). Catalysed by 3,4-dihydroxybenzoyl-citryl-spermidine/N-citryl-spermidine--spermidine ligase: H175_ch1961.
(9) N1-(3,4-Dihydroxybenzoyl)-N8,N'8-citryl-bis(spermidine) => Petrobactin. N1-(3,4-Dihydroxybenzoyl)-N8,N'8-citryl-bis(spermidine) + 3,4-Dihydroxybenzoyl-[aryl-carrier protein] <=> Petrobactin + Aryl-carrier protein (R12601). Catalysed by petrobactin synthase: H175_ch1964.

## Further reactions
L-Serine => O-Phospho-L-serine. ATP + L-Serine <=> ADP + O-Phospho-L-serine (R12344, EC 2.7.1.225). Catalysed by L-serine kinase (ATP) / ParB family transcriptional regulator, heme-responsive regulator: H175_233p021, H175_328p222, H175_328p225.

## Other genes on the map
H175_ch1963: Acyl carrier protein associated with anthrachelin biosynthesis [K24111]

## Modules complete in this genome
Petrobactin biosynthesis, spermidine => petrobactin (M01060)
